One subsystem of AGORA2 Streptococcus agalactiae MRI Z1 217, a genome-scale metabolic model of Streptococcus agalactiae MRI Z1 217, version 2.01: 4 reactions and 9 genes.

- CDP-3,6-dideoxy-D-glucose <-> CDP-3,6-dideoxy-D-mannose in the cytosol. CDP-3,6-dideoxy-D-glucose 2-epimerase, encoded by SAG0165_RS14220 or WP_000717641.1.
- dTTP + D-Glucose 1-phosphate + H+ -> dTDP-glucose(2-) + Diphosphate in the cytosol. Glucose-1-Phosphate Thymidylyltransferase (EC 2.7.7.24), encoded by rfbA [WP_000676112.1] or SAG0165_RS0112745. MetaNetX MNXR69063.
- dTDP-glucose(2-) -> dTDP-4-dehydro-6-deoxy-alpha-D-glucose(2-) + H2O in the cytosol. DTDPglucose 4, 6-Dehydratase (EC 4.2.1.46), encoded by SAG0165_RS22970 or WP_000277597.1 or SAG0165_RS22105. MetaNetX MNXR5009.
- ATP + alpha-D-Ribose 5-phosphate <-> ADP + H+ + D-Ribose 1,5-bisphosphate in the cytosol. ATP:D-ribose-5-phosphate 1-phosphotransferase, encoded by QOR44_RS05390 [WP_000068109.1] or SAG0165_RS23625.

Genes: SAG0165_RS14220, WP_000717641.1, rfbA, SAG0165_RS0112745, QOR44_RS05390, SAG0165_RS23625, SAG0165_RS22970, WP_000277597.1, SAG0165_RS22105

Subsystem: Nucleotide sugar metabolism